One subsystem of Gut microbiome atlas model msp_0483, a genome-scale metabolic model of Veillonella sp. CAG:933 (metagenomic species pangenome msp_0483): 7 reactions.
The model file names no subsystems; reactions are grouped by the subsystem or pathway that their identifiers have in BiGG, VMH, KEGG or MetaCyc, so a group may be only a fragment of its pathway.

- NAD + CoA + Butanal => NADH + H+ + Butyryl-CoA in the cytosol. butyraldehyde:NAD+ oxidoreductase (CoA-acetylating) (EC 1.2.1.10, 1.2.1.57), no gene assigned.
- NADH + H+ + 4-Oxobutanoate => NAD + 4-Hydroxybutanoate in the cytosol. 4-Hydroxybutanoate:NAD+ oxidoreductase (EC 1.1.1.61), no gene assigned.
- Acetyl-CoA + 4-Hydroxybutanoate <=> Acetate + 4-Hydroxybutyryl-CoA in the cytosol. acetyl-CoA: 4-hydroxybutanoate CoA transferase (EC 2.8.3.-), no gene assigned.
- 4-Hydroxybutyryl-CoA <=> H2O + 3-Butenoyl-CoA in the cytosol. 4-hydroxybutyryl-CoA dehydratase (EC 4.2.1.120), no gene assigned.
- 3-Butenoyl-CoA <=> Crotonyl-CoA in the cytosol. Vinylacetyl-CoA delta3-delta2-isomerase (EC 5.3.3.3), no gene assigned.
- NADH + H+ + ACTN => NAD + (S,S)-2,3-Butanediol in the cytosol. (S,S)-Butane-2,3-diol:NAD+ oxidoreductase (EC 1.1.1.76), no gene assigned.
- H2O + NAD + 3-Butyn-1-al => NADH + 2 H+ + 3-Butynoate in the cytosol. 3-Butyn-1-al:NAD+ oxidoreductase (EC 1.2.1.3), no gene assigned.

Subsystem: Butanoate metabolism